One subsystem of 1263760.3 (emmamglass/Bacterial_Pathogens_GENRE_Database), a genome-scale metabolic model of Mycoplasmoides pneumoniae 85138: 42 reactions.
The model file names no subsystems; reactions are grouped by the subsystem or pathway that their identifiers have in BiGG, VMH, KEGG or MetaCyc, so a group may be only a fragment of its pathway.

1. Co(III) Reductase: S. oneidensis
   methymenaquinol 7 [extracellular] + 2 Co3+ [extracellular] ⇌ methylmenaquinone 7 [cytosol] + 2 H+ [cytosol] + 2 Co2+ [cytosol]

2. cobalt (Co+2) transport out via proton antiport (periplasm)
   H+ [extracellular] + Co2+ [extracellular] ⇌ H+ [cytosol] + Co2+ [cytosol]

3. Sulfite Reductase (methylmenaquinone)
   Sulfite [extracellular] + 3 methymenaquinol 7 [extracellular] ⇌ 3 H2O [cytosol] + H2S [cytosol] + 3 methylmenaquinone 7 [cytosol]

4. 3-methyl-2-oxobutanoate transport, diffusion, mitochondrial
   3-Methyl-2-oxobutanoate [extracellular] ⇌ 3-Methyl-2-oxobutanoate [cytosol]

5. calcium / sodium antiporter (1:1)
   Ca2+ [extracellular] + Na+ [extracellular] ⇌ Ca2+ [cytosol] + Na+ [cytosol]

6. glycerophoglycerol transport via diffusion (extracellular to periplasm)
   Glycerophosphoglycerol [extracellular] ⇌ Glycerophosphoglycerol [cytosol]

7. Cotransport of L-histidine and H+
   2 H+ [extracellular] + 2 L-Histidine [extracellular] ⇌ 2 H+ [cytosol] + 2 L-Histidine [cytosol]

8. Intracellular_FADH2_transport
   FADH2 [extracellular] ⇌ FADH2 [cytosol]

9. PRPP reversible transport, mitochondrial
   PRPP [extracellular] ⇌ PRPP [cytosol]

10. Nitrogen exchange, diffusion
   N2 [extracellular] ⇌ N2 [cytosol]

11. glutathione (ox) transport via diffusion (extracellular to periplasm)
   Oxidized glutathione [extracellular] ⇌ Oxidized glutathione [cytosol]

12. Mitochondrial thiamine pyrophosphate carrier 1
   TPP [extracellular] ⇌ TPP [cytosol]

13. Transport of dethiobiotin, mitochondrial
   Dethiobiotin [extracellular] ⇌ Dethiobiotin [cytosol]

14. electrogenic potassium:proton antiport
   K+ [extracellular] + 2 H+ [extracellular] ⇌ K+ [cytosol] + 2 H+ [cytosol]

15. 3Mop Reversible Trasport
   3MOP [extracellular] ⇌ 3MOP [cytosol]

16. fatty acid peroxisomal transport
   hexacosanoate [extracellular] ⇌ hexacosanoate [cytosol]

17. Squalene-2,3-epoxide endoplamic reticular transport
   Squalene 2,3-oxide [extracellular] ⇌ Squalene 2,3-oxide [cytosol]

18. Dipeptide transport (met-ala)
   L-met-L-ala [extracellular] ⇌ L-met-L-ala [cytosol]

19. Adp/Atp Transporter, Glyxoxysome
   3 H+ [extracellular] ⇌ ATP [cytosol] + ADP [cytosol] + 3 H+ [cytosol]

20. manganese transport in via proton symport, EC 2.A.55.-.-
   Mn2+ [extracellular] + H+ [extracellular] ⇌ Mn2+ [cytosol] + H+ [cytosol]

21. magnesium (Mg+2) transport in/out via proton antiport (periplasm)
   2 H+ [extracellular] + Mg [extracellular] ⇌ 2 H+ [cytosol] + Mg [cytosol]

22. ATP-dependent permease AUS1
   Episterol [extracellular] ⇌ Episterol [cytosol]

23. Cotransport of L-phenylalanine and H+
   2 L-Phenylalanine [extracellular] + 2 H+ [extracellular] ⇌ 2 L-Phenylalanine [cytosol] + 2 H+ [cytosol]

24. Cotransport of L-alanine and H+
   2 L-Alanine [extracellular] + 2 H+ [extracellular] ⇌ 2 L-Alanine [cytosol] + 2 H+ [cytosol]

25. Trans-Rxnbwi-115637.Ce.Maizeexp.Ile_Ile
   H+ [extracellular] + L-Isoleucine [extracellular] ⇌ H+ [cytosol] + L-Isoleucine [cytosol]

26. Trans-Rxnbwi-115637.Ce.Maizeexp.Tyr_Tyr, EC 2.A.3.1.-
   L-Tyrosine [extracellular] + H+ [extracellular] ⇌ H+ [cytosol] + L-Tyrosine [cytosol]

27. Chloride/Proton Antiport
   2 Cl- [extracellular] + H+ [extracellular] ⇌ H+ [cytosol] + 2 Cl- [cytosol]

28. Cotransport of L-serine and H+
   2 L-Serine [extracellular] + 2 H+ [extracellular] ⇌ 2 L-Serine [cytosol] + 2 H+ [cytosol]

29. -
   L-Glutamate [extracellular] + L-Proline [extracellular] ⇌ L-Glutamate [cytosol] + L-Proline [cytosol]

30. Trans-Rxnbwi-115637.Ce.Maizeexp.Trp_Trp, EC 2.A.3.1.-
   L-Tryptophan [extracellular] + H+ [extracellular] ⇌ L-Tryptophan [cytosol] + H+ [cytosol]

31. JM_Cre_656
   Histidine [cytosol] + ADP [cytosol] → Histidine [extracellular] + ATP [cytosol]

32. Cotransport of L-methionine and H+
   2 L-Methionine [extracellular] + 2 H+ [extracellular] ⇌ 2 L-Methionine [cytosol] + 2 H+ [cytosol]

33. Trans-Rxnbwi-115637.Ce.Maizeexp.Asn_Asn
   H+ [extracellular] + L-Asparagine [extracellular] ⇌ H+ [cytosol] + L-Asparagine [cytosol]

34. L-Lysine Transport Out Via Proton Antiport Reversible
   L-Lysine [extracellular] + H+ [extracellular] ⇌ L-Lysine [cytosol] + H+ [cytosol]

35. Cotransport of L-cysteine and H+
   2 H+ [extracellular] + 2 L-Cysteine [extracellular] ⇌ 2 H+ [cytosol] + 2 L-Cysteine [cytosol]

36. D-glucose transport via PEP:Pyr PTS (periplasm)
   D-Glucose [extracellular] + Phosphoenolpyruvate [cytosol] → Pyruvate [cytosol] + D-glucose-6-phosphate [cytosol]

37. Trans-Rxnbwi-115637.Ce.Maizeexp.Val_Val
   H+ [extracellular] + L-Valine [extracellular] ⇌ H+ [cytosol] + L-Valine [cytosol]

38. sodium independent glutamine/arginine exchange
   L-Arginine [extracellular] + L-Glutamine [extracellular] ⇌ L-Arginine [cytosol] + L-Glutamine [cytosol]

39. Trans-Rxnbwi-115637.Ce.Maizeexp.Thr_Thr
   H+ [extracellular] + L-Threonine [extracellular] ⇌ H+ [cytosol] + L-Threonine [cytosol]

40. L-asparate transport via proton symport (3 H)
   L-Aspartate [extracellular] + 3 H+ [extracellular] ⇌ L-Aspartate [cytosol] + 3 H+ [cytosol]

41. Cotransport of L-glycine and H+
   2 Glycine [extracellular] + 2 H+ [extracellular] ⇌ 2 Glycine [cytosol] + 2 H+ [cytosol]

42. Cotransport of L-leucine and H+
   2 H+ [extracellular] + 2 L-Leucine [extracellular] ⇌ 2 H+ [cytosol] + 2 L-Leucine [cytosol]

Subsystem: Transport